Entner-Doudoroff pathway II (non-phosphorylative) in Roseicyclus elongatus
Subsystem of Roseibacterium-elongatum (paromita98/RECONSTRUCTION-OF-GENOME-SCALE-METABOLIC-MODEL), a genome-scale metabolic model of Roseicyclus elongatus. It holds 14 reactions and 1 gene.

1. 3-Phospho-D-erythronate hydro-lyase, EC 4.2.1.11
   3-Phospho-D-erythronate <=> H2O + Phosphoenol-4-deoxy-3-tetrulosonate  (cytosol)
   Genes: NZ_CP004372_1_2459200_2457929

2. ATP:(R)-glycerate 2-phosphotransferase, EC 2.7.1.165
   ATP + Glycerate => H+ + ADP + 2-Phospho-D-glycerate  (cytosol)

3. 2-phospho-D-glycerate hydro-lyase (phosphoenolpyruvate-forming), EC 4.2.1.11
   2-Phospho-D-glycerate <=> H2O + Phosphoenolpyruvate  (cytosol)
   Genes: NZ_CP004372_1_2459200_2457929

4. ATP:pyruvate 2-O-phosphotransferase, EC 2.7.1.40
   H+ + ADP + Phosphoenolpyruvate => Pyruvate + ATP  (cytosol)

5. pyruvate ferredoxin oxidoreductase, EC 1.2.7.1, 1.2.7.2
   H+ + CO2 + Acetyl-CoA + 2 Reducedferredoxin <=> Pyruvate + CoA + 2 Oxidizedferredoxin  (cytosol)

6. PDH2, EC 1.2.7.1, 1.2.7.2
   2 H+ + Pyruvate + CoA + FMN => CO2 + Acetyl-CoA + FMNH2  (cytosol)

7. 2-oxobutanoate:ferredoxin 2-oxidoreductase (CoA-propionylating), EC 1.2.7.1, 1.2.7.2
   CoA + 2-Oxobutyrate + 2 Oxidizedferredoxin => H+ + CO2 + Propionyl-CoA + 2 Reducedferredoxin  (cytosol)

8. GTP:pyruvate 2-O-phosphotransferase, EC 2.7.1.40
   H+ + Phosphoenolpyruvate + GDP => Pyruvate + GTP  (cytosol)

9. CTP:pyruvate 2-O-phosphotransferase, EC 2.7.1.40
   H+ + Phosphoenolpyruvate + CDP => Pyruvate + CTP  (cytosol)

10. UTP:pyruvate 2-O-phosphotransferase, EC 2.7.1.40
   H+ + UDP + Phosphoenolpyruvate => Pyruvate + UTP  (cytosol)

11. ITP:pyruvate 2-O-phosphotransferase, EC 2.7.1.40
   H+ + Phosphoenolpyruvate + IDP => Pyruvate + ITP  (cytosol)

12. dATP:pyruvate 2-O-phosphotransferase, EC 2.7.1.40
   H+ + Phosphoenolpyruvate + dADP => Pyruvate + dATP  (cytosol)

13. dGTP:pyruvate 2-O-phosphotransferase, EC 2.7.1.40
   H+ + Phosphoenolpyruvate + dGDP => Pyruvate + dGTP  (cytosol)

14. NTP:pyruvate O2-phosphotransferase, EC 2.7.1.40
   H+ + Phosphoenolpyruvate + NDP => Pyruvate + NTP  (cytosol)